KBase model GCF_000007785.1, a genome-scale metabolic model of Enterococcus faecalis V583: subsystems with one or two reactions
The model file names no subsystems; reactions are grouped by the subsystem or pathway that their identifiers have in BiGG, VMH, KEGG or MetaCyc, so a group may be only a fragment of its pathway.

Biosynthesis of siderophore group nonribosomal peptides
1. Isochorismate pyruvate-hydrolase, EC 3.3.2.1
   H2O + Isochorismate => Pyruvate + 2,3-Dihydroxy-2,3-dihydrobenzoate  (cytosol)
   Genes: EF3090

S-adenosyl-L-methionine cycle I
1. S-ribosylhomocysteine lyase, EC 4.4.1.21
   S-Ribosylhomocysteine => Homocysteine + 4-5-dihydroxy-2-3-pentanedione  (cytosol)
   Genes: EF1182

(aminomethyl)phosphonate degradation
1. diphosphate phosphohydrolase, EC 3.6.1.1
   H2O + PPi => 2 Phosphate + H+  (cytosol)
   Genes: EF1611

Methionine Metabolism
1. L-Serine hydro-lyase (adding homocysteine), EC 4.2.1.22
   L-Serine + Homocysteine <=> H2O + Cystathionine  (cytosol)
   Genes: EF0289

Cysteine Metabolism
1. O3-acetyl-L-serine:thiosulfate 2-amino-2-carboxyethyltransferase (reducing, L-cysteine-forming), EC 2.5.1.47, 2.5.1.49
   H2S2O3 + O-Acetyl-L-serine + trdrd => Acetate + H+ + Sulfite + L-Cysteine + trdox  (cytosol)
   Genes: EF1584

Taurine and hypotaurine metabolism
1. ATP:acetate phosphotransferase, EC 2.7.2.1, 2.7.2.15
   ATP + Acetate <=> ADP + Acetylphosphate  (cytosol)
   Genes: EF1983
2. acetyl-CoA:phosphate acetyltransferase, EC 2.3.1.8
   Phosphate + Acetyl-CoA <=> CoA + Acetylphosphate  (cytosol)
   Genes: EF0949

Transport, Vacuolar
1. H2Ot5
   H2O [cytosol] => H2O [extracellular space]
2. GLUt2
   L-Glutamate [extracellular space] + H+ [extracellular space] <=> L-Glutamate [cytosol] + H+ [cytosol]
   Genes: EF0387

Inositol phosphate metabolism
1. 1D-myo-Inositol 1-phosphate phosphohydrolase, EC 3.1.3.25
   H2O + Inositol 1-phosphate => Phosphate + L-Inositol  (cytosol)
   Genes: EF2461
2. 1D-myo-Inositol 4-phosphate phosphohydrolase, EC 3.1.3.25
   H2O + Inositol 4-phosphate => Phosphate + L-Inositol  (cytosol)
   Genes: EF2461

Purine and Pyrimidine Biosynthesis
1. dihydroorotic acid (menaquinone-8), EC 1.3.3.1
   S-Dihydroorotate + Menaquinone 8 => Orotate + Menaquinol 8  (cytosol)
   Genes: EF1714 and EF1715 and EF0285

Phenylalanine metabolism
1. acetaldehyde:NAD+ oxidoreductase (CoA-acetylating), EC 1.2.1.10
   NAD + CoA + Acetaldehyde <=> NADH + Acetyl-CoA + H+  (cytosol)
   Genes: EF1624 and EF0900
2. L-Phenylalanine:2-oxoglutarate aminotransferase, EC 2.6.1.1, 2.6.1.5, 2.6.1.57
   L-Glutamate + Phenylpyruvate => 2-Oxoglutarate + L-Phenylalanine  (cytosol)

poly(ribitol phosphate) wall teichoic acid biosynthesis I (B. subtilis)
1. UDP-N-acetyl-D-mannosamine:N-acetyl-beta-D-glucosaminyldiphosphoundecaprenol beta-1,4-N-acetylmannosaminyltransferase, EC 2.4.1.187
   UDP-N-acetyl-D-mannosamine + Undecaprenyl diphospho N-acetyl-glucosamine <=> UDP + N-Acetyl-beta-D-mannosaminyl-1,4-N-acetyl-D- glucosaminyldiphosphoundecaprenol  (cytosol)
   Genes: EF1173

glycerol degradation I
1. glycerol transport in/out via diffusion reversible
   Glycerol [cytosol] <=> Glycerol [extracellular space]
   Genes: EF1828 and EF1927

Teichoic acid biosynthesis
1. trans-hexaprenyltranstransferase, EC 2.5.1.-, 2.5.1.30
   Isopentenyldiphosphate + all-trans-Hexaprenyl diphosphate => PPi + H+ + all-trans-Heptaprenyl diphosphate  (cytosol)
   Genes: EF2057 and EF3260 and EF3259

superpathway of phospholipid biosynthesis I (bacteria)
1. acyl-CoA:sn-glycerol-3-phosphate 1-O-acyltransferase, EC 2.3.1.15
   Glycerol-3-phosphate + strcoa => CoA + 1-octadecanoyl-sn-glycerol 3-phosphate  (cytosol)
   Genes: EF1643 and EF3112

Citrate cycle (TCA cycle)
1. (S)-malate:NAD+ oxidoreductase, EC 1.1.1.299, 1.1.1.37
   NAD + L-Malate <=> NADH + Oxaloacetate + H+  (cytosol)
   Genes: EF0388
2. Succinate:CoA ligase (GDP-forming), EC 6.2.1.4
   CoA + Succinate + GTP => Phosphate + GDP + Succinyl-CoA  (cytosol)

Carbon fixation in photosynthetic organisms
1. Sedoheptulose 1,7-bisphosphate D-glyceraldehyde-3-phosphate-lyase, EC 4.1.2.-, 4.1.2.13
   Sedoheptulose 1,7-bisphosphate <=> Glycerone-phosphate + D-Erythrose4-phosphate  (cytosol)
   Genes: EF1167
2. D-fructose-6-phosphate D-erythrose-4-phosphate-lyase (adding phosphate; acetyl-phosphate-forming), EC 4.1.2.22
   Phosphate + D-fructose-6-phosphate => H2O + Acetylphosphate + D-Erythrose4-phosphate  (cytosol)

Peptidoglycan Metabolism
1. Undecaprenyl-diphospho-N-acetylmuramoyl-(N-acetylglucosamine)-, EC 6.3.1.2
   ATP + NH3 + Undecaprenyl-diphospho-N-acetylmuramoyl-(N-acetylglucosamine)-L-alanyl-D-glutamyl-L-lysyl-D-alanyl-D-alanine => ADP + Phosphate + H+ + Undecaprenyl-diphospho-N-acetylmuramoyl-(N-acetylglucosamine)-L-alanyl-D-glutaminyl-L-lysyl-D-alanyl-D-alanine  (cytosol)
   Genes: EF2159

Synthesis and degradation of ketone bodies
1. acetyl-CoA:acetoacetyl-CoA C-acetyltransferase (thioester-hydrolysing, carboxymethyl-forming), EC 2.3.3.10, 4.1.3.5
   H2O + Acetyl-CoA + Acetoacetyl-CoA => CoA + H+ + HMG-CoA  (cytosol)
   Genes: EF1363

Lipoic acid metabolism
1. ATP:lipoate adenylyltransferase, EC 2.7.7.63
   ATP + Lipoate <=> PPi + Lipoyl-AMP  (cytosol)
   Genes: EF2741 and EF0650

superoxide radicals degradation
1. Superoxide:superoxide oxidoreductase, EC 1.15.1.1
   2 H+ + 2 O2- => O2 + H2O2  (cytosol)
   Genes: EF0463

Ascorbate and aldarate metabolism
1. L-ascorbate 6-phosphate lactonase, EC 3.1.1.-
   H2O + L-Ascorbate 6-phosphate => 3-keto-L-gulonate-6-phosphate  (cytosol)
   Genes: EF1125

superpathway of chorismate metabolism
1. GTP 7,8-8,9-dihydrolase, EC 3.5.4.16
   H2O + GTP => Formate + H+ + 7,8-Dihydroneopterin 3'-triphosphate  (cytosol)
   Genes: EF3267
2. 1,4-dihydroxy-2-naphthoate octaprenyltransferase, EC 2.5.1.74
   1-4-Dihydroxy-2-naphthoate + Farnesylfarnesylgeraniol => CO2 + PPi + 2-Demethylmenaquinol 8  (cytosol)

Lysine degradation
1. 6-Amino-2-oxohexanoate cyclation
   2-Oxo-6-aminocaproate => H2O + H+ + delta1-Piperideine-2-carboxylate  (cytosol)

Citric Acid Cycle
1. fumarate reductase, EC 1.3.99.1
   Fumarate + Menaquinol 8 <=> Succinate + Menaquinone 8  (cytosol)
   Genes: EF2556
2. fumarate reductase, EC 1.3.99.1
   Fumarate + 2-Demethylmenaquinol 8 <=> Succinate + 2-Demethylmenaquinone 8  (cytosol)
   Genes: EF2556

rubber biosynthesis
1. Farnesyl diphosphate:Isopentenyl diphosphate farnesyl cistransferase, EC 2.5.1.-
   Isopentenyldiphosphate + Farnesyldiphosphate => PPi + H+ + trans,trans,cis-Geranylgeranyl diphosphate  (cytosol)
   Genes: EF2495

glycerol degradation V
1. Phosphoenolpyruvate:glycerone phosphotransferase, EC 2.7.1.121
   Phosphoenolpyruvate + Glycerone <=> Pyruvate + Glycerone-phosphate  (cytosol)
   Genes: EF1359 or EF1359 or EF1361 or EF1360

heterolactic fermentation
1. rxn11040, EC 1.1.1.343, 1.1.1.44
   NAD + 6-Phospho-D-gluconate <=> NADH + CO2 + D-Ribulose5-phosphate  (cytosol)
   Genes: EF1049 and EF3142

ATP biosynthesis
1. F(1)-ATPase, EC 3.6.3.14, 7.1.2.2
   ADP [cytosol] + Phosphate [cytosol] + 4 H+ [extracellular space] <=> H2O [cytosol] + ATP [cytosol] + 3 H+ [cytosol]
   Genes: EF2610 and EF2608 and EF2609 and EF2607 and EF2611

Carbohydrates and related molecules
1. 6-phospho-beta-glucosidase
   H2O + Salicin-6P => D-glucose-6-phosphate + Saligenin  (cytosol)
   Genes: EF0272 and EF1606 and EF0271 and EF0291 and EF1411 and EF1243 and EF2597

D-Alanine metabolism
1. alanine racemase, EC 5.1.1.1
   L-Alanine <=> D-Alanine  (cytosol)
   Genes: EF0849
2. D-AlanineD-Alanine ligase (ADP-forming), EC 6.3.2.4
   ATP + 2 D-Alanine => ADP + Phosphate + H+ + Ala-Ala  (cytosol)

superpathway of methylglyoxal degradation
1. D-lactate dehydrogenase, EC 1.1.-.-, 1.1.2.4, 1.1.5.-
   D-Lactate + Ubiquinone-8 => Pyruvate + Ubiquinol-8  (cytosol)
   Genes: EF2295

trehalose degradation III
1. trehalose 6-phosphate:phosphate b-D-glucosyltransferase, EC 2.4.1.216
   Phosphate + Trehalose 6-phosphate <=> D-glucose-6-phosphate + beta-D-Glucose 1-phosphate  (cytosol)
   Genes: EF3157

aerobic respiration I (cytochrome c)
1. dihydronicotinamide adenine dinucleotide-coenzyme Q reductase, EC 1.6.5.2, 1.6.5.3, 1.6.5.9
   NADH + H+ + Ubiquinone-8 => NAD + Ubiquinol-8  (cytosol)
   Genes: EF2055 and EF0415
2. fumarate reductase complex (i.e. FRD, involved in anaerobic respiration, repressed in aerobic respiration), EC 1.3.5.1, 1.3.99.1
   Succinate + Ubiquinone-8 <=> Fumarate + Ubiquinol-8  (cytosol)
   Genes: EF2556

ophiobolin F biosynthesis
1. geranylgeranyl-diphosphate:isopentenyl-diphosphate transtransferase, EC 2.5.1.81
   Isopentenyldiphosphate + Geranylgeranyl diphosphate => PPi + H+ + pendp  (cytosol)
   Genes: (EF2057 and EF3260) or EF3259

enterobacterial common antigen biosynthesis
1. UDP-N-acetyl-D-glucosamine:undecaprenyl-phosphate N-acetyl-D-glucosamine phosphotransferase, EC 2.7.8.33
   UDP-N-acetylglucosamine + Undecaprenylphosphate <=> UMP + Undecaprenyl diphospho N-acetyl-glucosamine  (cytosol)
   Genes: EF2198

Quinone Biosynthesis
1. PPTT, EC 2.5.1.-, 2.5.1.33
   Isopentenyldiphosphate + pendp => PPi + H+ + all-trans-Hexaprenyl diphosphate  (cytosol)
   Genes: (EF2057 and EF3260) or EF3259

Selenocompound metabolism
1. ATP:selenide, water phosphotransferase, EC 2.7.9.3
   H2O + ATP + Selenide <=> Phosphate + AMP + 2 H+ + Selenophosphate  (cytosol)
   Genes: EF2567

beta-Alanine metabolism
1. L-aspartate 1-carboxy-lyase (beta-alanine-forming), EC 4.1.1.11, 4.1.1.15
   L-Aspartate + H+ => CO2 + beta-Alanine  (cytosol)
   Genes: EF1858
2. (R)-Pantoate:beta-alanine ligase (AMP-forming), EC 6.3.2.1
   ATP + beta-Alanine + Pantoate => PPi + AMP + 2 H+ + PAN  (cytosol)
   Genes: EF1859

long-chain fatty acid activation
1. acyl-coenzyme A ligase, EC 6.2.1.3
   ATP + CoA + ocdca => PPi + AMP + H+ + strcoa  (cytosol)
   Genes: EF0452
2. acyl-coenzyme A ligase, EC 6.2.1.3
   ATP + CoA + Myristic acid => PPi + AMP + H+ + Myristoyl-CoA  (cytosol)
   Genes: EF0452

Carbon fixation pathways in prokaryotes
1. Succinate:(acceptor) oxidoreductase, EC 1.3.99.1
   Fumarate + FADH2 => FAD + Succinate + H+  (cytosol)
   Genes: EF2556

Channel-type facilitator
1. potassium transport out via proton antiport, EC 2.A.37.-.-
   H+ [extracellular space] + K+ [cytosol] <=> H+ [cytosol] + K+ [extracellular space]
   Genes: EF0295 or EF2910

Nucleotide Metabolism
1. adenylate kinase (Inorganic triphosphate)
   AMP + Triphosphate <=> ADP + PPi  (cytosol)
   Genes: EF0228

Aminobenzoate degradation
1. 4-Nitrophenyl phosphate phosphohydrolase, EC 3.1.3.1, 3.1.3.2, 3.1.3.41
   H2O + 4-Nitrophenyl phosphate => Phosphate + PNP  (cytosol)
   Genes: EF2973

superpathway of histidine, purine, and pyrimidine biosynthesis
1. (S)-dihydroorotate:quinone oxidoreductase, EC 1.3.3.1, 1.3.5.2
   S-Dihydroorotate + Ubiquinone-8 => Orotate + Ubiquinol-8  (cytosol)
   Genes: EF0285 and EF1715 and EF1714

Transport, Outer Membrane Porin
1. Potassium uptake, EC 1.A.1.-.-
   K+ [extracellular space] <=> K+ [cytosol]
   Genes: EF1135

sedoheptulose bisphosphate bypass
1. ATP:Sedoheptulose 7-phosphate 1-phosphotransferase, EC 2.7.1.11
   ATP + Sedoheptulose7-phosphate <=> ADP + H+ + Sedoheptulose 1,7-bisphosphate  (cytosol)
   Genes: EF1045

pentose phosphate pathway (oxidative branch) I
1. D-glucose-6-phosphate:NADP+ 1-oxidoreductase, EC 1.1.1.363, 1.1.1.49
   NADP + D-glucose-6-phosphate <=> NADPH + H+ + 6-phospho-D-glucono-1-5-lactone  (cytosol)
   Genes: EF1004

Transport, periplasmatic
1. cellobiose transport via PEP:Pyr PTS
   Phosphoenolpyruvate [cytosol] + CELB [extracellular space] <=> Pyruvate [cytosol] + cellobiose 6-phoshate [cytosol]
   Genes: (EF1160 and EF1019 and EF0292 and EF2257 and EF1529 and EF1013 and EF0834 and EF1018) or (EF1159 and EF1012 and EF1017 and EF1769)

Fatty acid activation
1. fatty-acid--CoA ligase (octadecenoate)
   ATP + CoA + octadecenoate <=> PPi + AMP + Octadecenoyl-CoA  (cytosol)
   Genes: EF0452

Benzoate degradation
1. 4-oxalocrotonate tautomerase, EC 5.3.2.-, 5.3.2.6
   2-Hydroxymuconate => 4-Oxalocrotonate  (cytosol)
   Genes: EF2859

L-lysine biosynthesis I
1. L-Aspartate-4-semialdehyde hydro-lyase (adding pyruvate and cyclizing), EC 4.2.1.52
   Pyruvate + L-Aspartate4-semialdehyde => 2 H2O + H+ + Dihydrodipicolinate  (cytosol)

Valine, leucine and isoleucine biosynthesis
1. (R)-2,3-Dihydroxy-3-methylpentanoate hydro-lyase, EC 4.2.1.9
   2,3-Dihydroxy-3-methylvalerate => H2O + 3MOP  (cytosol)
2. acetyl-CoA:3-methyl-2-oxobutanoate C-acetyltransferase (thioester-hydrolysing, carboxymethyl-forming), EC 2.3.3.13, 4.1.3.12
   H2O + Acetyl-CoA + 3-Methyl-2-oxobutanoate => CoA + H+ + 2-Isopropylmalate  (cytosol)

Toluene degradation
1. 4-Hydroxybenzaldehyde:NADP+ oxidoreductase, EC 1.2.1.7
   H2O + NADP + p-Hydroxybenzaldehyde => NADPH + 2 H+ + 4-Hydroxybenzoate  (cytosol)

Transport, extracellular
1. calcium transport in/out via proton antiporter, EC 2.A.19.-.-
   Ca2+ [extracellular space] + H+ [cytosol] => Ca2+ [cytosol] + H+ [extracellular space]

Valine, leucine, and isoleucine metabolism
1. 3-isopropylmalate dehydrogenase
   NAD + 2-Isopropylmalate => NADH + CO2 + 4MOP  (cytosol)

Fatty Acid Degradation
1. Fatty acid oxidation (double bond on even num. carbon), peroxisomal
   8 NADH + NADP + 9 Acetyl-CoA + 8 H2O2 + 8 H+ => 8 H2O + 8 NAD + NADPH + 8 O2 + 8 CoA + Octadecenoyl-CoA  (cytosol)
2. Acetyl-CoA:acetyl-CoA C-acetyltransferase, EC 2.3.1.9
   2 Acetyl-CoA => CoA + Acetoacetyl-CoA  (cytosol)

superpathway of branched chain amino acid biosynthesis
1. ketol-acid reductoisomerase (2-Acetolactate), EC 1.1.1.86
   NADPH + H+ + 2-Aceto-2-hydroxybutanoate => NADP + 2,3-Dihydroxy-3-methylvalerate  (cytosol)

Fatty acid synthesis
1. b-ketoacyl synthetase (n-C18:1)
   7 H2O + 15 NADP + 9 CoA + 8 CO2 + octadecenoate => 15 NADPH + Acetyl-CoA + 22 H+ + 8 Malonyl-CoA  (cytosol)